One subsystem of lane122s000600_bin.6.p (franciscozorrilla/soil_auxo), a genome-scale metabolic model of an organism or community that the file does not name: 5 reactions and 2 genes.
The model file names no subsystems; reactions are grouped by the subsystem or pathway that their identifiers have in BiGG, VMH, KEGG or MetaCyc, so a group may be only a fragment of its pathway.

reaction | equation | compartment | EC | gene rule | PMID
Hydroxymethylpyrimidine kinase (CTP) | 4-Amino-5-hydroxymethyl-2-methylpyrimidine + CTP => 4-Amino-2-methyl-5-phosphomethylpyrimidine + CDP + H+ | cytosol | - | NODE_201_length_2333_cov_1_193706_3 | -
Hydroxymethylpyrimidine kinase (UTP) | 4-Amino-5-hydroxymethyl-2-methylpyrimidine + UTP => 4-Amino-2-methyl-5-phosphomethylpyrimidine + H+ + UDP | cytosol | - | NODE_201_length_2333_cov_1_193706_3 | -
Hydroxymethylpyrimidine kinase (GTP) | 4-Amino-5-hydroxymethyl-2-methylpyrimidine + GTP => 4-Amino-2-methyl-5-phosphomethylpyrimidine + GDP + H+ | cytosol | - | NODE_201_length_2333_cov_1_193706_3 | -
5,10-methylenetetrahydrofolate reductase (FADH2) | FADH2 + H+ + 5,10-Methylenetetrahydrofolate => 5-Methyltetrahydrofolate + FAD | cytosol | 1.7.99.5 | - | -
Phosphopantothenate-cysteine ligase | D-4'-Phosphopantothenate + CTP + L-Cysteine => N-((R)-4-Phosphopantothenoyl)-L-cysteine + CDP + H+ + Phosphate | cytosol | 6.3.2.5 | NODE_77_length_3530_cov_2_019983_1 | -

Genes: NODE_201_length_2333_cov_1_193706_3, NODE_77_length_3530_cov_2_019983_1

Subsystem: Vitamins and Cofactor Biosynthesis